One subsystem of EMBL GEMs Mycobacterium avium subsp paratuberculosis K 10, a genome-scale metabolic model of Mycobacterium avium subsp paratuberculosis K 10: 106 reactions and 44 genes.
The model file names no subsystems; reactions are grouped by the subsystem or pathway that their identifiers have in BiGG, VMH, KEGG or MetaCyc, so a group may be only a fragment of its pathway.

1. 3-oxoacyl-[acyl-carrier-protein] reductase (n-C4:0), EC 1.1.1.100
   Acetoacetyl-ACP + H+ + Nicotinamide adenine dinucleotide phosphate - reduced ⇌ (3R)-3-Hydroxyacyl-[acyl-carrier protein] + Nicotinamide adenine dinucleotide phosphate  (cytosol)
   Genes: WP_003875717.1 or WP_003875764.1 or WP_003877305.1 or WP_003878703.1 or WP_003879143.1

2. 3-hydroxyacyl-[acyl-carrier-protein] dehydratase (n-C4:0), EC 4.2.1.58
   (3R)-3-Hydroxyacyl-[acyl-carrier protein] → But-2-enoyl-[acyl-carrier protein] + H2O  (cytosol)

3. Enoyl-[acyl-carrier-protein] reductase (NADH) (n-C4:0), EC 2.3.1.-
   But-2-enoyl-[acyl-carrier protein] + H+ + Nicotinamide adenine dinucleotide - reduced → Butyryl-ACP (n-C4:0ACP) + Nicotinamide adenine dinucleotide  (cytosol)
   Genes: WP_003876634.1

4. 3-oxoacyl-[acyl-carrier-protein] synthase (n-C6:0), EC 2.3.1.86
   Butyryl-ACP (n-C4:0ACP) + H+ + Malonyl-[acyl-carrier protein] → 3-Oxohexanoyl-[acyl-carrier protein] + Acyl carrier protein + CO2  (cytosol)
   Genes: WP_003876283.1

5. 3-oxoacyl-[acyl-carrier-protein] reductase (n-C6:0), EC 2.3.1.86
   3-Oxohexanoyl-[acyl-carrier protein] + H+ + Nicotinamide adenine dinucleotide phosphate - reduced ⇌ (R)-3-Hydroxyhexanoyl-[acyl-carrier protein] + Nicotinamide adenine dinucleotide phosphate  (cytosol)
   Genes: WP_003875717.1 or WP_003875764.1 or WP_003877305.1 or WP_003878703.1 or WP_003879143.1

6. 3-hydroxyacyl-[acyl-carrier-protein] dehydratase (n-C6:0), EC 4.2.1.59
   (R)-3-Hydroxyhexanoyl-[acyl-carrier protein] → H2O + Trans-Hex-2-enoyl-[acyl-carrier protein]  (cytosol)

7. Enoyl-[acyl-carrier-protein] reductase (NADH) (n-C6:0), EC 2.3.1.-
   H+ + Nicotinamide adenine dinucleotide - reduced + Trans-Hex-2-enoyl-[acyl-carrier protein] → Hexanoyl-ACP (n-C6:0ACP) + Nicotinamide adenine dinucleotide  (cytosol)
   Genes: WP_003876634.1

8. 3-oxoacyl-[acyl-carrier-protein] synthase (n-C8:0), EC 2.3.1.86
   H+ + Hexanoyl-ACP (n-C6:0ACP) + Malonyl-[acyl-carrier protein] → 3-Oxooctanoyl-[acyl-carrier protein] + Acyl carrier protein + CO2  (cytosol)
   Genes: WP_003876283.1

9. 3-oxoacyl-[acyl-carrier-protein] reductase (n-C8:0), EC 2.3.1.86
   3-Oxooctanoyl-[acyl-carrier protein] + H+ + Nicotinamide adenine dinucleotide phosphate - reduced ⇌ (R)-3-Hydroxyoctanoyl-[acyl-carrier protein] + Nicotinamide adenine dinucleotide phosphate  (cytosol)
   Genes: WP_003875717.1 or WP_003875764.1 or WP_003877305.1 or WP_003878703.1 or WP_003879143.1

10. 3-hydroxyacyl-[acyl-carrier-protein] dehydratase (n-C8:0), EC 4.2.1.59
   (R)-3-Hydroxyoctanoyl-[acyl-carrier protein] → H2O + Trans-Oct-2-enoyl-[acyl-carrier protein]  (cytosol)

11. Enoyl-[acyl-carrier-protein] reductase (NADH) (n-C8:0), EC 2.3.1.-
   H+ + Nicotinamide adenine dinucleotide - reduced + Trans-Oct-2-enoyl-[acyl-carrier protein] → Nicotinamide adenine dinucleotide + Octanoyl-ACP (n-C8:0ACP)  (cytosol)
   Genes: WP_003876634.1

12. 3-oxoacyl-[acyl-carrier-protein] synthase (n-C10:0), EC 2.3.1.86
   H+ + Malonyl-[acyl-carrier protein] + Octanoyl-ACP (n-C8:0ACP) → 3-Oxodecanoyl-[acyl-carrier protein] + Acyl carrier protein + CO2  (cytosol)
   Genes: WP_003876283.1

13. 3-oxoacyl-[acyl-carrier-protein] reductase (n-C10:0), EC 2.3.1.86
   3-Oxodecanoyl-[acyl-carrier protein] + H+ + Nicotinamide adenine dinucleotide phosphate - reduced ⇌ (R)-3-Hydroxydecanoyl-[acyl-carrier protein] + Nicotinamide adenine dinucleotide phosphate  (cytosol)
   Genes: WP_003875717.1 or WP_003875764.1 or WP_003877305.1 or WP_003878703.1 or WP_003879143.1

14. 3-hydroxyacyl-[acyl-carrier-protein] dehydratase (n-C10:0), EC 4.2.1.59
   (R)-3-Hydroxydecanoyl-[acyl-carrier protein] → H2O + Trans-Dec-2-enoyl-[acyl-carrier protein]  (cytosol)

15. Enoyl-[acyl-carrier-protein] reductase (NADH) (n-C10:0), EC 2.3.1.-
   H+ + Nicotinamide adenine dinucleotide - reduced + Trans-Dec-2-enoyl-[acyl-carrier protein] → Decanoyl-ACP (n-C10:0ACP) + Nicotinamide adenine dinucleotide  (cytosol)
   Genes: WP_003876634.1

16. 3-oxoacyl-[acyl-carrier-protein] synthase (n-C12:0), EC 2.3.1.86
   Decanoyl-ACP (n-C10:0ACP) + H+ + Malonyl-[acyl-carrier protein] → 3-Oxododecanoyl-[acyl-carrier protein] + Acyl carrier protein + CO2  (cytosol)
   Genes: WP_003876283.1

17. 3-oxoacyl-[acyl-carrier-protein] reductase (n-C12:0), EC 2.3.1.86
   3-Oxododecanoyl-[acyl-carrier protein] + H+ + Nicotinamide adenine dinucleotide phosphate - reduced ⇌ (R)-3-Hydroxydodecanoyl-[acyl-carrier protein] + Nicotinamide adenine dinucleotide phosphate  (cytosol)
   Genes: WP_003875717.1 or WP_003875764.1 or WP_003877305.1 or WP_003878703.1 or WP_003879143.1

18. 3-hydroxyacyl-[acyl-carrier-protein] dehydratase (n-C12:0), EC 4.2.1.59
   (R)-3-Hydroxydodecanoyl-[acyl-carrier protein] → H2O + Trans-Dodec-2-enoyl-[acyl-carrier protein]  (cytosol)

19. Enoyl-[acyl-carrier-protein] reductase (NADH) (n-C12:0), EC 2.3.1.-
   H+ + Nicotinamide adenine dinucleotide - reduced + Trans-Dodec-2-enoyl-[acyl-carrier protein] → Dodecanoyl-ACP (n-C12:0ACP) + Nicotinamide adenine dinucleotide  (cytosol)
   Genes: WP_003876634.1

20. 3-oxoacyl-[acyl-carrier-protein] synthase (n-C14:0), EC 2.3.1.86
   Dodecanoyl-ACP (n-C12:0ACP) + H+ + Malonyl-[acyl-carrier protein] → 3-Oxotetradecanoyl-[acyl-carrier protein] + Acyl carrier protein + CO2  (cytosol)
   Genes: WP_003876283.1

21. 3-oxoacyl-[acyl-carrier-protein] reductase (n-C14:0), EC 2.3.1.86
   3-Oxotetradecanoyl-[acyl-carrier protein] + H+ + Nicotinamide adenine dinucleotide phosphate - reduced ⇌ (R)-3-Hydroxytetradecanoyl-[acyl-carrier protein] + Nicotinamide adenine dinucleotide phosphate  (cytosol)
   Genes: WP_003875717.1 or WP_003875764.1 or WP_003877305.1 or WP_003878703.1 or WP_003879143.1

22. 3-hydroxyacyl-[acyl-carrier-protein] dehydratase (n-C14:0), EC 4.2.1.59
   (R)-3-Hydroxytetradecanoyl-[acyl-carrier protein] → H2O + Trans-Tetradec-2-enoyl-[acyl-carrier protein]  (cytosol)

23. Enoyl-[acyl-carrier-protein] reductase (NADH) (n-C14:0), EC 2.3.1.-
   H+ + Nicotinamide adenine dinucleotide - reduced + Trans-Tetradec-2-enoyl-[acyl-carrier protein] → Myristoyl-ACP (n-C14:0ACP) + Nicotinamide adenine dinucleotide  (cytosol)
   Genes: WP_003876634.1

24. 3-oxoacyl-[acyl-carrier-protein] synthase (n-C16:0), EC 2.3.1.86
   H+ + Malonyl-[acyl-carrier protein] + Myristoyl-ACP (n-C14:0ACP) → 3-Oxohexadecanoyl-[acyl-carrier protein] + Acyl carrier protein + CO2  (cytosol)
   Genes: WP_003876283.1

25. 3-oxoacyl-[acyl-carrier-protein] reductase (n-C16:0), EC 2.3.1.86
   3-Oxohexadecanoyl-[acyl-carrier protein] + H+ + Nicotinamide adenine dinucleotide phosphate - reduced ⇌ R-3-hydroxypalmitoyl-[acyl-carrier protein] + Nicotinamide adenine dinucleotide phosphate  (cytosol)
   Genes: WP_003875717.1 or WP_003875764.1 or WP_003877305.1 or WP_003878703.1 or WP_003879143.1

26. 3-hydroxyacyl-[acyl-carrier-protein] dehydratase (n-C16:0), EC 4.2.1.59
   R-3-hydroxypalmitoyl-[acyl-carrier protein] → H2O + Trans-Hexadec-2-enoyl-[acyl-carrier protein]  (cytosol)

27. Enoyl-[acyl-carrier-protein] reductase (NADH) (n-C16:0), EC 1.3.1.9
   H+ + Nicotinamide adenine dinucleotide - reduced + Trans-Hexadec-2-enoyl-[acyl-carrier protein] → Nicotinamide adenine dinucleotide + Palmitoyl-ACP (n-C16:0ACP)  (cytosol)
   Genes: WP_003876634.1

28. 3-oxoacyl-[acyl-carrier-protein] synthase (n-C18:0), EC 2.3.1.41
   H+ + Malonyl-[acyl-carrier protein] + Palmitoyl-ACP (n-C16:0ACP) → 3-Oxooctadecanoyl-[acyl-carrier protein] + Acyl carrier protein + CO2  (cytosol)
   Genes: WP_003876283.1

29. 3-oxoacyl-[acyl-carrier-protein] reductase (n-C18:0), EC 1.1.1.100
   3-Oxooctadecanoyl-[acyl-carrier protein] + H+ + Nicotinamide adenine dinucleotide phosphate - reduced ⇌ (R)-3-Hydroxyoctadecanoyl-[acyl-carrier protein] + Nicotinamide adenine dinucleotide phosphate  (cytosol)
   Genes: WP_003875717.1 or WP_003875764.1 or WP_003877305.1 or WP_003878703.1 or WP_003879143.1

30. 3-hydroxyacyl-[acyl-carrier-protein] dehydratase (n-C18:0), EC 4.2.1.61
   (R)-3-Hydroxyoctadecanoyl-[acyl-carrier protein] → H2O + Trans-octadec-2-enoyl-[acyl-carrier protein]  (cytosol)

31. Enoyl-[acyl-carrier-protein] reductase (NADH) (n-C18:0), EC 1.3.1.9
   H+ + Nicotinamide adenine dinucleotide - reduced + Trans-octadec-2-enoyl-[acyl-carrier protein] → Nicotinamide adenine dinucleotide + Octadecanoyl-ACP (n-C18:0ACP)  (cytosol)
   Genes: WP_003876634.1

32. Acyl-[acyl-carrier-protein] synthetase  (n-C18:1)
   Acyl carrier protein + ATP + Octadecenoate (n-C18:1) → AMP + Cis-octadec-11-enoyl-[acyl-carrier protein] (n-C18:1) + Diphosphate  (cytosol)

33. Acyl-[acyl-carrier-protein] synthetase  (n-C10:0), EC 6.2.1.20
   Acyl carrier protein + ATP + Decanoate (n-C10:0) → AMP + Decanoyl-ACP (n-C10:0ACP) + Diphosphate  (cytosol)

34. Trans-2-decenoyl-ACP isomerase
   Trans-Dec-2-enoyl-[acyl-carrier protein] ⇌ Cis-dec-3-enoyl-[acyl-carrier protein] (n-C10:1)  (cytosol)

35. 3-oxoacyl-[acyl-carrier-protein] synthase (n-C12:1), EC 2.3.1.41
   Cis-dec-3-enoyl-[acyl-carrier protein] (n-C10:1) + H+ + Malonyl-[acyl-carrier protein] → 3-oxo-cis-dodec-5-enoyl-[acyl-carrier protein] + Acyl carrier protein + CO2  (cytosol)
   Genes: WP_003876283.1

36. 3-oxoacyl-[acyl-carrier-protein] reductase (n-C12:1), EC 1.1.1.100
   3-oxo-cis-dodec-5-enoyl-[acyl-carrier protein] + H+ + Nicotinamide adenine dinucleotide phosphate - reduced → (R)-3-hydroxy-cis-dodec-5-enoyl-[acyl-carrier protein] + Nicotinamide adenine dinucleotide phosphate  (cytosol)
   Genes: WP_003875717.1 or WP_003875764.1 or WP_003877305.1 or WP_003878703.1 or WP_003879143.1

37. 3-hydroxyacyl-[acyl-carrier-protein] dehydratase (n-C12:1), EC 4.2.1.61
   (R)-3-hydroxy-cis-dodec-5-enoyl-[acyl-carrier protein] → H2O + Trans-3-cis-5-dodecenoyl-[acyl-carrier protein]  (cytosol)

38. Enoyl-[acyl-carrier-protein] reductase (NADH) (n-C12:1), EC 1.3.1.9
   H+ + Nicotinamide adenine dinucleotide - reduced + Trans-3-cis-5-dodecenoyl-[acyl-carrier protein] → Cis-dodec-5-enoyl-[acyl-carrier protein] (n-C12:1) + Nicotinamide adenine dinucleotide  (cytosol)
   Genes: WP_003876634.1

39. 3-oxoacyl-[acyl-carrier-protein] synthase (n-C14:1), EC 2.3.1.41
   Cis-dodec-5-enoyl-[acyl-carrier protein] (n-C12:1) + H+ + Malonyl-[acyl-carrier protein] → 3-oxo-cis-myristol-7-eoyl-[acyl-carrier protein] + Acyl carrier protein + CO2  (cytosol)
   Genes: WP_003876283.1

40. 3-oxoacyl-[acyl-carrier-protein] reductase (n-C14:1), EC 1.1.1.100
   3-oxo-cis-myristol-7-eoyl-[acyl-carrier protein] + H+ + Nicotinamide adenine dinucleotide phosphate - reduced → (R)-3-hydroxy-cis-myristol-7-eoyl-[acyl-carrier protein] + Nicotinamide adenine dinucleotide phosphate  (cytosol)
   Genes: WP_003875717.1 or WP_003875764.1 or WP_003877305.1 or WP_003878703.1 or WP_003879143.1

41. 3-hydroxyacyl-[acyl-carrier-protein] dehydratase (n-C14:1), EC 4.2.1.61
   (R)-3-hydroxy-cis-myristol-7-eoyl-[acyl-carrier protein] → H2O + Trans-3-cis-7-myristoleoyl-[acyl-carrier protein]  (cytosol)

42. Enoyl-[acyl-carrier-protein] reductase (NADH) (n-C14:1), EC 1.3.1.9
   H+ + Nicotinamide adenine dinucleotide - reduced + Trans-3-cis-7-myristoleoyl-[acyl-carrier protein] → Nicotinamide adenine dinucleotide + Cis-tetradec-7-enoyl-[acyl-carrier protein] (n-C14:1)  (cytosol)
   Genes: WP_003876634.1

43. 3-oxoacyl-[acyl-carrier-protein] synthase (n-C16:1), EC 2.3.1.41
   H+ + Malonyl-[acyl-carrier protein] + Cis-tetradec-7-enoyl-[acyl-carrier protein] (n-C14:1) → 3-oxo-cis-palm-9-eoyl-[acyl-carrier protein] + Acyl carrier protein + CO2  (cytosol)
   Genes: WP_003876283.1

44. 3-oxoacyl-[acyl-carrier-protein] reductase (n-C16:1), EC 1.1.1.100
   3-oxo-cis-palm-9-eoyl-[acyl-carrier protein] + H+ + Nicotinamide adenine dinucleotide phosphate - reduced → (R)-3-hydroxy-cis-palm-9-eoyl-[acyl-carrier protein] + Nicotinamide adenine dinucleotide phosphate  (cytosol)
   Genes: WP_003875717.1 or WP_003875764.1 or WP_003877305.1 or WP_003878703.1 or WP_003879143.1

45. 3-hydroxyacyl-[acyl-carrier-protein] dehydratase (n-C16:1), EC 4.2.1.61
   (R)-3-hydroxy-cis-palm-9-eoyl-[acyl-carrier protein] → H2O + Trans-3-cis-9-palmitoleoyl-[acyl-carrier protein]  (cytosol)

46. Enoyl-[acyl-carrier-protein] reductase (NADH) (n-C16:1), EC 1.3.1.9
   H+ + Nicotinamide adenine dinucleotide - reduced + Trans-3-cis-9-palmitoleoyl-[acyl-carrier protein] → Cis-hexadec-9-enoyl-[acyl-carrier protein] (n-C16:1) + Nicotinamide adenine dinucleotide  (cytosol)
   Genes: WP_003876634.1

47. 3-oxoacyl-[acyl-carrier-protein] synthase (n-C18:1), EC 2.3.1.179
   H+ + Cis-hexadec-9-enoyl-[acyl-carrier protein] (n-C16:1) + Malonyl-[acyl-carrier protein] → 3-oxo-cis-vacc-11-enoyl-[acyl-carrier protein] + Acyl carrier protein + CO2  (cytosol)
   Genes: WP_003876283.1

48. 3-oxoacyl-[acyl-carrier-protein] reductase (n-C18:1), EC 1.1.1.100
   3-oxo-cis-vacc-11-enoyl-[acyl-carrier protein] + H+ + Nicotinamide adenine dinucleotide phosphate - reduced → (R)-3-hydroxy-cis-vacc-11-enoyl-[acyl-carrier protein] + Nicotinamide adenine dinucleotide phosphate  (cytosol)
   Genes: WP_003875717.1 or WP_003875764.1 or WP_003877305.1 or WP_003878703.1 or WP_003879143.1

49. 3-hydroxyacyl-[acyl-carrier-protein] dehydratase (n-C18:1), EC 4.2.1.61
   (R)-3-hydroxy-cis-vacc-11-enoyl-[acyl-carrier protein] → H2O + Trans-3-cis-11-vacceoyl-[acyl-carrier protein]  (cytosol)

50. Enoyl-[acyl-carrier-protein] reductase (NADH) (n-C18:1), EC 1.3.1.9
   H+ + Nicotinamide adenine dinucleotide - reduced + Trans-3-cis-11-vacceoyl-[acyl-carrier protein] → Nicotinamide adenine dinucleotide + Cis-octadec-11-enoyl-[acyl-carrier protein] (n-C18:1)  (cytosol)
   Genes: WP_003876634.1

51. D-alanine-D-alanine ligase (reversible), EC 6.3.2.4
   2 D-Alanine + ATP ⇌ ADP + D-Alanyl-D-alanine + H+ + Phosphate  (cytosol)
   Genes: WP_003875024.1

52. UDP-N-acetylmuramoyl-L-alanyl-D-glutamyl-meso-2,6-diaminopimeloyl-D-alanyl-D-alanine synthetase, EC 6.3.2.10
   D-Alanyl-D-alanine + ATP + UDP-N-acetylmuramoyl-L-alanyl-D-gamma-glutamyl-meso-2,6-diaminopimelate → ADP + H+ + Phosphate + UDP-N-acetylmuramoyl-L-alanyl-D-glutamyl-meso-2,6-diaminopimeloyl-D-alanyl-D-alanine  (cytosol)
   Genes: WP_003878119.1

53. Phospho-N-acetylmuramoyl-pentapeptide-transferase (meso-2,6-diaminopimelate), EC 2.7.8.13
   Undecaprenyl phosphate + UDP-N-acetylmuramoyl-L-alanyl-D-glutamyl-meso-2,6-diaminopimeloyl-D-alanyl-D-alanine → Undecaprenyl-diphospho-N-acetylmuramoyl-L-alanyl-D-glutamyl-meso-2,6-diaminopimeloyl-D-alanyl-D-alanine + UMP  (cytosol)
   Genes: WP_010949404.1

54. UDP-N-acetylglucosamine-N-acetylmuramyl-(pentapeptide)pyrophosphoryl-undecaprenol N-acetylglucosamine transferase, EC 2.4.1.227
   UDP-N-acetyl-D-glucosamine + Undecaprenyl-diphospho-N-acetylmuramoyl-L-alanyl-D-glutamyl-meso-2,6-diaminopimeloyl-D-alanyl-D-alanine → H+ + Undecaprenyl-diphospho-N-acetylmuramoyl-(N-acetylglucosamine)-L-ala-D-glu-meso-2,6-diaminopimeloyl-D-ala-D-ala + UDP  (cytosol)
   Genes: WP_003878116.1

55. PBP substrate translocator
   Undecaprenyl-diphospho-N-acetylmuramoyl-(N-acetylglucosamine)-L-ala-D-glu-meso-2,6-diaminopimeloyl-D-ala-D-ala [cytosol] ⇌ Undecaprenyl-diphospho-N-acetylmuramoyl-(N-acetylglucosamine)-L-ala-D-glu-meso-2,6-diaminopimeloyl-D-ala-D-ala [extracellular space]
   Genes: WP_003876505.1

56. Ethanolamine ammonia-lyase, EC 4.3.1.7
   Ethanolamine → Acetaldehyde + Ammonium  (cytosol)

57. Fatty-acid-CoA ligase (decanoate transport via vectoral Co-A coupling)
   ATP [cytosol] + Coenzyme A [cytosol] + Decanoate (n-C10:0) [periplasm] + H+ [periplasm] → AMP [cytosol] + Decanoyl-CoA (n-C10:0CoA) [cytosol] + H+ [cytosol] + Diphosphate [cytosol]
   Genes: WP_003872944.1 or WP_003873174.1 or WP_003874268.1 or WP_003875319.1 or WP_003878357.1 or WP_003878479.1 or WP_003878647.1 or WP_019305635.1

58. Fatty-acid-CoA thioesterase (decanoate), EC 3.1.2.2
   Decanoyl-CoA (n-C10:0CoA) + H2O → Coenzyme A + Decanoate (n-C10:0) + H+  (cytosol)
   Genes: WP_010949334.1

59. Fatty-acid-CoA ligase (dodecanoate transport via vectoral Co-A coupling)
   ATP [cytosol] + Coenzyme A [cytosol] + Dodecanoate (n-C12:0) [periplasm] + H+ [periplasm] → AMP [cytosol] + Dodecanoyl-CoA (n-C12:0CoA) [cytosol] + H+ [cytosol] + Diphosphate [cytosol]
   Genes: WP_003872944.1 or WP_003873174.1 or WP_003874268.1 or WP_003875319.1 or WP_003878357.1 or WP_003878479.1 or WP_003878647.1 or WP_019305635.1

60. Fatty-acid-CoA thioesterase (dodecanoate), EC 3.1.2.2
   Dodecanoyl-CoA (n-C12:0CoA) + H2O → Coenzyme A + Dodecanoate (n-C12:0) + H+  (cytosol)
   Genes: WP_010949334.1

61. Fatty-acid-CoA ligase (tetradecanoate transport via vectoral Co-A coupling)
   ATP [cytosol] + Coenzyme A [cytosol] + H+ [periplasm] + Tetradecanoate (n-C14:0) [periplasm] → AMP [cytosol] + H+ [cytosol] + Diphosphate [cytosol] + Tetradecanoyl-CoA (n-C14:0CoA) [cytosol]
   Genes: WP_003872944.1 or WP_003873174.1 or WP_003874268.1 or WP_003875319.1 or WP_003878357.1 or WP_003878479.1 or WP_003878647.1 or WP_019305635.1

62. Fatty-acid-CoA thioesterase (tetradecanoate), EC 3.1.2.2
   H2O + Tetradecanoyl-CoA (n-C14:0CoA) → Coenzyme A + H+ + Tetradecanoate (n-C14:0)  (cytosol)
   Genes: WP_003876223.1 or WP_010949334.1

63. Fatty-acid-CoA ligase (tetradecenoate transport via vectoral Co-A coupling)
   ATP [cytosol] + Coenzyme A [cytosol] + H+ [periplasm] + Tetradecenoate (n-C14:1) [periplasm] → AMP [cytosol] + H+ [cytosol] + Diphosphate [cytosol] + Tetradecenoyl-CoA (n-C14:1CoA) [cytosol]
   Genes: WP_003872944.1 or WP_003873174.1 or WP_003874268.1 or WP_003875319.1 or WP_003878357.1 or WP_003878647.1 or WP_019305635.1

64. Fatty-acid-CoA thioesterase (tetradecenoate)
   H2O + Tetradecenoyl-CoA (n-C14:1CoA) → Coenzyme A + H+ + Tetradecenoate (n-C14:1)  (cytosol)
   Genes: WP_010949334.1

65. Fatty-acid-CoA ligase (hexadecanoate transport via vectoral Co-A coupling)
   ATP [cytosol] + Coenzyme A [cytosol] + H+ [periplasm] + Hexadecanoate (n-C16:0) [periplasm] → AMP [cytosol] + H+ [cytosol] + Palmitoyl-CoA (n-C16:0CoA) [cytosol] + Diphosphate [cytosol]
   Genes: WP_003872944.1 or WP_003873174.1 or WP_003874268.1 or WP_003875319.1 or WP_003878357.1 or WP_003878479.1 or WP_003878647.1 or WP_019305635.1

66. Fatty-acid-CoA thioesterase (hexadecanoate), EC 3.1.2.22
   H2O + Palmitoyl-CoA (n-C16:0CoA) → Coenzyme A + H+ + Hexadecanoate (n-C16:0)  (cytosol)
   Genes: WP_003876223.1 or WP_010949334.1

67. Fatty-acid-CoA ligase (hexadecenoate transport via vectoral Co-A coupling)
   ATP [cytosol] + Coenzyme A [cytosol] + H+ [periplasm] + Hexadecenoate (n-C16:1) [periplasm] → AMP [cytosol] + H+ [cytosol] + Hexadecenoyl-CoA (n-C16:1CoA) [cytosol] + Diphosphate [cytosol]
   Genes: WP_003872944.1 or WP_003873174.1 or WP_003874268.1 or WP_003875319.1 or WP_003878357.1 or WP_003878647.1 or WP_019305635.1

68. Fatty-acid-CoA thioesterase (hexadecenoate)
   H2O + Hexadecenoyl-CoA (n-C16:1CoA) → Coenzyme A + H+ + Hexadecenoate (n-C16:1)  (cytosol)
   Genes: WP_010949334.1

69. Fatty-acid-CoA ligase (octadecanoate transport via vectoral Co-A coupling)
   ATP [cytosol] + Coenzyme A [cytosol] + H+ [periplasm] + Octadecanoate (n-C18:0) [periplasm] → AMP [cytosol] + H+ [cytosol] + Diphosphate [cytosol] + Stearoyl-CoA (n-C18:0CoA) [cytosol]
   Genes: WP_003872944.1 or WP_003873174.1 or WP_003874268.1 or WP_003875319.1 or WP_003878357.1 or WP_003878647.1 or WP_019305635.1

70. Fatty-acid-CoA thioesterase (octadecanoate), EC 3.1.2.2
   H2O + Stearoyl-CoA (n-C18:0CoA) → Coenzyme A + H+ + Octadecanoate (n-C18:0)  (cytosol)
   Genes: WP_003876223.1 or WP_010949334.1

71. Fatty-acid-CoA ligase (octadecenoate transport via vectoral Co-A coupling)
   ATP [cytosol] + Coenzyme A [cytosol] + H+ [periplasm] + Octadecenoate (n-C18:1) [periplasm] → AMP [cytosol] + H+ [cytosol] + Octadecenoyl-CoA (n-C18:1CoA) [cytosol] + Diphosphate [cytosol]
   Genes: WP_003872944.1 or WP_003873174.1 or WP_003874268.1 or WP_003875319.1 or WP_003878357.1 or WP_003878647.1 or WP_019305635.1

72. Fatty-acid-CoA thioesterase (octadecenoate)
   H2O + Octadecenoyl-CoA (n-C18:1CoA) → Coenzyme A + H+ + Octadecenoate (n-C18:1)  (cytosol)
   Genes: WP_010949334.1

73. Fatty-acid-CoA ligase (hexanoate transport via vectoral Co-A coupling)
   ATP [cytosol] + Coenzyme A [cytosol] + H+ [periplasm] + Hexanoate (n-C6:0) [periplasm] → AMP [cytosol] + H+ [cytosol] + Hexanoyl-CoA (n-C6:0CoA) [cytosol] + Diphosphate [cytosol]
   Genes: WP_003872944.1 or WP_003873174.1 or WP_003874268.1 or WP_003875319.1 or WP_003878357.1 or WP_003878479.1 or WP_003878647.1 or WP_019305635.1

74. Fatty-acid-CoA thioesterase (hexanoate)
   H2O + Hexanoyl-CoA (n-C6:0CoA) → Coenzyme A + H+ + Hexanoate (n-C6:0)  (cytosol)
   Genes: WP_010949334.1

75. Fatty-acid-CoA ligase (octanoate transport via vectoral Co-A coupling)
   ATP [cytosol] + Coenzyme A [cytosol] + H+ [periplasm] + Octanoate (n-C8:0) [periplasm] → AMP [cytosol] + H+ [cytosol] + Octanoyl-CoA (n-C8:0CoA) [cytosol] + Diphosphate [cytosol]
   Genes: WP_003872944.1 or WP_003873174.1 or WP_003874268.1 or WP_003875319.1 or WP_003878357.1 or WP_003878479.1 or WP_003878647.1 or WP_019305635.1

76. Fatty-acid-CoA thioesterase (octanoate)
   H2O + Octanoyl-CoA (n-C8:0CoA) → Coenzyme A + H+ + Octanoate (n-C8:0)  (cytosol)
   Genes: WP_010949334.1

77. Glucosamine-1-phosphate N-acetyltransferase, EC 2.3.1.157
   Acetyl-CoA + D-Glucosamine 1-phosphate → N-Acetyl-D-glucosamine 1-phosphate + Coenzyme A + H+  (cytosol)
   Genes: WP_003872738.1

78. UDP-N-acetylglucosamine diphosphorylase, EC 2.7.7.23
   N-Acetyl-D-glucosamine 1-phosphate + H+ + UTP → Diphosphate + UDP-N-acetyl-D-glucosamine  (cytosol)
   Genes: WP_003872738.1

79. UDP-N-acetylglucosamine 1-carboxyvinyltransferase, EC 2.5.1.7
   Phosphoenolpyruvate + UDP-N-acetyl-D-glucosamine → Phosphate + UDP-N-acetyl-3-O-(1-carboxyvinyl)-D-glucosamine  (cytosol)
   Genes: WP_003877298.1

80. UDP-N-acetylenolpyruvoylglucosamine reductase, EC 1.3.1.98
   H+ + Nicotinamide adenine dinucleotide phosphate - reduced + UDP-N-acetyl-3-O-(1-carboxyvinyl)-D-glucosamine → Nicotinamide adenine dinucleotide phosphate + UDP-N-acetylmuramate  (cytosol)
   Genes: WP_003873728.1

81. UDP-N-acetylmuramoyl-L-alanine synthetase, EC 6.3.2.8
   L-Alanine + ATP + UDP-N-acetylmuramate → ADP + H+ + Phosphate + UDP-N-acetylmuramoyl-L-alanine  (cytosol)
   Genes: WP_010949402.1

82. UDP-N-acetylmuramoyl-L-alanyl-D-glutamate synthetase, EC 6.3.2.9
   ATP + D-Glutamate + UDP-N-acetylmuramoyl-L-alanine → ADP + H+ + Phosphate + UDP-N-acetylmuramoyl-L-alanyl-D-glutamate  (cytosol)
   Genes: WP_010949403.1

83. UDP-N-acetylmuramoyl-L-alanyl-D-glutamyl-meso-2,6-diaminopimelate synthetase, EC 6.3.2.13
   Meso-2,6-Diaminoheptanedioate + ATP + UDP-N-acetylmuramoyl-L-alanyl-D-glutamate → ADP + H+ + Phosphate + UDP-N-acetylmuramoyl-L-alanyl-D-gamma-glutamyl-meso-2,6-diaminopimelate  (cytosol)
   Genes: WP_003872231.1 or WP_003873363.1

84. Alpha-D-glucose cytidylyltransferase, EC 2.7.7.33
   CTP + D-Glucose 1-phosphate + H+ ⇌ Diphosphate + CDP-glucose  (cytosol)

85. CDP glucose 4 6 dehydratase, EC 4.2.1.45
   CDP-glucose → H2O + CDP-4-dehydro-6-deoxy-D-glucose  (cytosol)

86. CDP 4 dehydro 6 deoxyglucose reductase
   H+ + Nicotinamide adenine dinucleotide - reduced + CDP-4-dehydro-6-deoxy-D-glucose → H2O + Nicotinamide adenine dinucleotide + CDP-4-dehydro-3-6-dideoxy-D-glucose  (cytosol)

87. CDP abequose synthase
   H+ + Nicotinamide adenine dinucleotide - reduced + CDP-4-dehydro-3-6-dideoxy-D-glucose → Nicotinamide adenine dinucleotide + CDP-abequose  (cytosol)

88. Abequosyl transferase
   CDP-abequose + Undecaprenyl diphosphate galactose-rhamnose-mannose → CDP + H+ + Undecaprenyl diphosphate galactose-rhamnose-mannose-abequose  (cytosol)

89. O-antigen Acetyl-Transferase
   Acetyl-CoA + Undecaprenyl diphosphate galactose-rhamnose-mannose-abequose → Coenzyme A + Undecaprenyl diphosphate galactose-rhamnose-mannose-abequose-acetyl  (cytosol)

90. Glucose-1-phosphate thymidylyltransferase, EC 2.7.7.24
   DTTP + D-Glucose 1-phosphate + H+ → DTDPglucose + Diphosphate  (cytosol)
   Genes: WP_003879222.1

91. DTDPglucose 4,6-dehydratase, EC 4.2.1.46
   DTDPglucose → DTDP-4-dehydro-6-deoxy-D-glucose + H2O  (cytosol)
   Genes: WP_003873450.1 or WP_010948790.1

92. DTDP-4-dehydrorhamnose 3,5-epimerase, EC 5.1.3.13
   DTDP-4-dehydro-6-deoxy-D-glucose → DTDP-4-dehydro-6-deoxy-L-mannose  (cytosol)
   Genes: WP_003872759.1 or WP_003879480.1

93. DTDP-4-dehydrorhamnose reductase, EC 1.1.1.133
   DTDP-4-dehydro-6-deoxy-L-mannose + H+ + Nicotinamide adenine dinucleotide phosphate - reduced → DTDP-L-rhamnose + Nicotinamide adenine dinucleotide phosphate  (cytosol)
   Genes: WP_003878955.1

94. Rhamnosyl transferase
   DTDP-L-rhamnose + Undecaprenyl diphosphate galactose → DTDP + H+ + Undecaprenyl diphosphate galactose-rhamnose  (cytosol)

95. Mannosyl transferase
   GDP-D-mannose + Undecaprenyl diphosphate galactose-rhamnose → GDP + H+ + Undecaprenyl diphosphate galactose-rhamnose-mannose  (cytosol)

96. UTP-glucose-1-phosphate uridylyltransferase (irreversible), EC 2.7.7.9
   D-Glucose 1-phosphate + H+ + UTP → Diphosphate + UDPglucose  (cytosol)
   Genes: WP_003877502.1

97. UDPglucose 6-dehydrogenase, EC 1.1.1.22
   H2O + 2 Nicotinamide adenine dinucleotide + UDPglucose → 3 H+ + 2 Nicotinamide adenine dinucleotide - reduced + UDP-D-glucuronate  (cytosol)
   Genes: WP_003873888.1 or WP_003878858.1

98. Glutamine-fructose-6-phosphate transaminase, EC 2.6.1.16
   D-Fructose 6-phosphate + L-Glutamine → D-Glucosamine 6-phosphate + L-Glutamate  (cytosol)
   Genes: WP_003879511.1

99. Phosphoglucosamine mutase, EC 5.4.2.10
   D-Glucosamine 1-phosphate ⇌ D-Glucosamine 6-phosphate  (cytosol)

100. Glutamate racemase, EC 5.1.1.3
   D-Glutamate ⇌ L-Glutamate  (cytosol)
   Genes: WP_003873195.1

101. Myo-inositol 1-phosphatase, EC 3.1.3.25
   H2O + 1D-myo-Inositol 1-phosphate → Myo-Inositol + Phosphate  (cytosol)
   Genes: WP_003876210.1 or WP_010949737.1

102. Undecaprenyl-diphosphatase
   H2O + Undecaprenyl diphosphate → H+ + Phosphate + Undecaprenyl phosphate  (cytosol)
   Genes: WP_003876541.1

103. Undecaprenol-phosphate galactosephosphotransferase
   2 H+ + Undecaprenyl phosphate + UDPgalactose → UMP + Undecaprenyl diphosphate galactose  (cytosol)

104. Undecaprenyl-diphosphatase (periplasm)
   H2O + Undecaprenyl diphosphate → H+ + Phosphate + Undecaprenyl phosphate  (extracellular space)
   Genes: WP_003876541.1

105. GDP-mannose phyrophosphatase, EC 3.6.1.21
   GDP-D-mannose + H2O → GMP + 2 H+ + D-Mannose 1-phosphate  (cytosol)

106. Mannose-1-phosphate guanylyltransferase (GDP), EC 2.7.7.22
   GDP + H+ + D-Mannose 1-phosphate → GDP-D-mannose + Phosphate  (cytosol)
   Genes: WP_003874547.1

Subsystem: Cell Envelope Biosynthesis